Threonine and Lysine Metabolism in an organism or community that the file does not name
Subsystem of target_model_Cluster32_terpene_nrps (kaist-sbml/gem), a genome-scale metabolic model of an organism or community that the file does not name. It holds 18 reactions and 58 genes.

reaction | equation | compartment | EC | gene rule | PMID
2OXOADOX: 2-Oxoadipate:lipoamde 2-oxidoreductase(decarboxylating and acceptor-succinylating) | NAD+ + CoA + 2-Oxoadipate => Glutaryl-CoA + NADH + CO2 | cytoplasm | - | (SVEN_RS17720 and SVEN_RS09060 and SVEN_RS24635) or (SVEN_RS34225 and SVEN_RS34090 and SVEN_RS18435 and SVEN_RS09060) or SVEN_RS22785 or SVEN_RS00720 or SVEN_RS09055 or SVEN_RS18435 | -
GLUTCOADHc: glutaryl-CoA dehydrogenase (citosol) | Glutaryl-CoA + FAD + H+ => Crotonoyl-CoA + FADH2 + CO2 | cytoplasm | 1.3.8.6, 1.3.99.7 | SVEN_RS01600 or SVEN_RS06385 or SVEN_RS12600 or SVEN_RS29565 or SVEN_RS03955 or SVEN_RS31240 or SVEN_RS29605 or SVEN_RS12640 or SVEN_RS04970 or SVEN_RS27655 or SVEN_RS32075 | -
ECOAH1: 3-hydroxyacyl-CoA dehydratase (3-hydroxybutanoyl-CoA) | (S)-3-Hydroxybutanoyl-CoA <=> H2O + Crotonoyl-CoA | cytoplasm | 4.2.1.150, 4.2.1.17, 4.2.1.55 | SVEN_RS05795 or SVEN_RS24990 or SVEN_RS17830 or SVEN_RS31270 or SVEN_RS28905 or SVEN_RS31775 | -
ASPK: aspartate kinase | ATP + L-Aspartate <=> ADP + 4-Phospho-L-aspartate | cytoplasm | 2.7.2.4 | SVEN_RS16675 | -
ASAD: aspartate-semialdehyde dehydrogenase | L-Aspartate 4-semialdehyde + Phosphate + NADP+ <=> NADPH + 4-Phospho-L-aspartate + H+ | cytoplasm | 1.2.1.11 | SVEN_RS11950 or SVEN_RS16670 | -
HSDy: homoserine dehydrogenase (NADPH) | L-Homoserine + NADP+ <=> NADPH + H+ + L-Aspartate 4-semialdehyde | cytoplasm | 1.1.1.3 | SCO0420 or SVEN_RS24840 | -
DHDPS: dihydrodipicolinate synthase | Pyruvate + L-Aspartate 4-semialdehyde => 2,3-Dihydrodipicolinate + 2 H2O + H+ | cytoplasm | - | SVEN_RS32825 or SVEN_RS26765 or SVEN_RS07575 | -
DHDPRy: dihydrodipicolinate reductase (NADPH) | H+ + 2,3-Dihydrodipicolinate + NADPH => NADP+ + 2,3,4,5-Tetrahydrodipicolinate | cytoplasm | 1.3.1.26 | SVEN_RS26740 | -
THDPS: tetrahydrodipicolinate succinylase | Succinyl-CoA + H2O + 2,3,4,5-Tetrahydrodipicolinate => N-Succinyl-2-L-amino-6-oxoheptanedioate + CoA | cytoplasm | 2.3.1.117 | SVEN_RS07585 | -
SDPTA: succinyldiaminopimelate transaminase | 2-Oxoglutarate + N-Succinyl-LL-2,6-diaminoheptanedioate <=> N-Succinyl-2-L-amino-6-oxoheptanedioate + L-Glutamate | cytoplasm | 2.6.1.17 | SVEN_RS27175 or SVEN_RS05725 or SVEN_RS31975 or SVEN_RS34995 or SVEN_RS01080 or SVEN_RS26500 or SVEN_RS30585 or SVEN_RS22390 | -
HSK: homoserine kinase | L-Homoserine + ATP => O-Phospho-L-homoserine + H+ + ADP | cytoplasm | 2.7.1.39 | SVEN_RS24850 | -
THRS: threonine synthase | O-Phospho-L-homoserine + H2O => L-Threonine + Phosphate | cytoplasm | 4.2.3.1 | SVEN_RS23535 or SVEN_RS24845 or SVEN_RS20070 | -
THRAi: Threonine aldolase | L-Threonine => Glycine + Acetaldehyde | cytoplasm | - | SVEN_RS03510 or SVEN_RS24890 or SVEN_RS22395 or SVEN_RS25515 | -
SDPDS: succinyl-diaminopimelate desuccinylase | H2O + N-Succinyl-LL-2,6-diaminoheptanedioate => Succinate + LL-2,6-Diaminoheptanedioate | cytoplasm | 3.5.1.18 | SVEN_RS23760 | -
DAPE: diaminopimelate epimerase | LL-2,6-Diaminoheptanedioate <=> meso-2,6-Diaminoheptanedioate | cytoplasm | 5.1.1.7 | SVEN_RS27145 | -
DAPDC: diaminopimelate decarboxylase | meso-2,6-Diaminoheptanedioate + H+ => CO2 + L-Lysine | cytoplasm | 4.1.1.20 | SVEN_RS31015 or SVEN_RS01660 or SVEN_RS24835 | -
LYSDC: lysine decarboxylase | L-Lysine + H+ => CO2 + 1,5-Diaminopentane | cytoplasm | 4.1.1.18 | SVEN_RS03135 | -
THRA2i: L-allo-Threonine Aldolase | L-Allo-threonine => Glycine + Acetaldehyde | cytoplasm | - | SVEN_RS03510 or SVEN_RS24890 or SVEN_RS22395 or SVEN_RS25515 | -

Genes: SVEN_RS17720, SVEN_RS09060, SVEN_RS24635, SVEN_RS34225, SVEN_RS34090, SVEN_RS18435, SVEN_RS22785, SVEN_RS00720, SVEN_RS09055, SVEN_RS11950, SVEN_RS16670, SVEN_RS16675, SVEN_RS31015, SVEN_RS01660, SVEN_RS24835, SVEN_RS27145, SVEN_RS26740, SVEN_RS32825, SVEN_RS26765, SVEN_RS07575, SVEN_RS05795, SVEN_RS24990, SVEN_RS17830, SVEN_RS31270, SVEN_RS28905, SVEN_RS31775, SVEN_RS01600, SVEN_RS06385, SVEN_RS12600, SVEN_RS29565, SVEN_RS03955, SVEN_RS31240, SVEN_RS29605, SVEN_RS12640, SVEN_RS04970, SVEN_RS27655, SVEN_RS32075, SCO0420, SVEN_RS24840, SVEN_RS24850, SVEN_RS03135, SVEN_RS23760, SVEN_RS27175, SVEN_RS05725, SVEN_RS31975, SVEN_RS34995, SVEN_RS01080, SVEN_RS26500, SVEN_RS30585, SVEN_RS22390, SVEN_RS07585, SVEN_RS03510, SVEN_RS24890, SVEN_RS22395, SVEN_RS25515, SVEN_RS23535, SVEN_RS24845, SVEN_RS20070